purine nucleobases degradation II (anaerobic) in an organism or community that the file does not name
Subsystem of GCA_014131695.1 (dienerlab/2026_strain_course), a genome-scale metabolic model of an organism or community that the file does not name. It holds 9 reactions and 6 genes.

1. ATP:acetate phosphotransferase, EC 2.7.2.1
   ATP + Acetate <-> ADP + Acetylphosphate  (cytosol)
   Genes: CP036346_1_1184 or CP036346_1_1441

2. 5,10-methylenetetrahydrofolate:NADP+ oxidoreductase, EC 1.5.1.5
   NADP + 5-10-Methylenetetrahydrofolate <-> NADPH + 5-10-Methenyltetrahydrofolate  (cytosol)
   Genes: CP036346_1_315

3. 5,10-Methenyltetrahydrofolate 5-hydrolase(decyclizing), EC 3.5.4.9
   H2O + 5-10-Methenyltetrahydrofolate <-> H+ + 10-Formyltetrahydrofolate  (cytosol)
   Genes: CP036346_1_315

4. ATP:propanoate phosphotransferase, EC 2.7.2.15, 2.7.2.1
   ATP + Propionate <-> ADP + Propionyl phosphate  (cytosol)
   Genes: CP036346_1_1184 or CP036346_1_1441

5. pyruvate ferredoxin oxidoreductase, EC 1.2.7.1
   H+ + CO2 + Acetyl-CoA + 2 Reducedferredoxin <-> Pyruvate + CoA + 2 Oxidizedferredoxin  (cytosol)
   Genes: CP036346_1_2317

6. 2-iminopropanoate deaminase, EC 3.5.99.10
   H2O + 2-iminiopropanoate -> Pyruvate + NH3  (cytosol)

7. L-serine ammonia-lyase, EC 4.3.1.19
   L-Serine -> Pyruvate + NH3  (cytosol)
   Genes: CP036346_1_2586

8. 5,10-Methylenetetrahydrofolate:glycine hydroxymethyltransferase, EC 2.1.2.1
   H2O + Glycine + 5-10-Methylenetetrahydrofolate <-> L-Serine + Tetrahydrofolate  (cytosol)
   Genes: CP036346_1_116

9. 5,10-methylenetetrahydromethanopterin:glycine hydroxymethyltransferase, EC 2.1.2.1
   L-Serine + H4MPT -> H2O + Glycine + 5,10-Methylenetetrahydromethanopterin  (cytosol)
   Genes: CP036346_1_116 Closed in the default model.

Genes: CP036346_1_2586, CP036346_1_1184, CP036346_1_1441, CP036346_1_116, CP036346_1_315, CP036346_1_2317